MYb375 (Mvgnu/glyclact): Transport, Inner Membrane (part 2 of 3)
Organism: an organism or community that the file does not name
371 reactions and 283 genes.
The model file names no subsystems; reactions are grouped by the subsystem or pathway that their identifiers have in BiGG, VMH, KEGG or MetaCyc, so a group may be only a fragment of its pathway.

reaction | equation | compartment | EC | gene rule | PMID
D-Glucosamine 6-phosphate transport via phosphate antiport (periplasm) | D-Glucosamine 6-phosphate [periplasm] + 2 Phosphate [cytosol] => D-Glucosamine 6-phosphate [cytosol] + 2 Phosphate [periplasm] | several | - | - | -
D-gluconate transport via proton symport, reversible (periplasm) | D-Gluconate [periplasm] + H+ [periplasm] => D-Gluconate [cytosol] + H+ [cytosol] | several | - | NOEGBLFC_00115 or NOEGBLFC_00549 or NOEGBLFC_02498 | -
D-glucarate transport via proton symport, reversible (periplasm) | D-Glucarate [periplasm] + H+ [periplasm] => D-Glucarate [cytosol] + H+ [cytosol] | several | - | NOEGBLFC_03370 | -
D-glucuronate transport via proton symport, reversible (periplasm) | D-Glucuronate [periplasm] + H+ [periplasm] => D-Glucuronate [cytosol] + H+ [cytosol] | several | - | NOEGBLFC_01960 or NOEGBLFC_02482 | -
D-glucose transport via ABC system (periplasm) | ATP [cytosol] + D-Glucose [periplasm] + H2O [cytosol] => ADP [cytosol] + D-Glucose [cytosol] + H+ [cytosol] + Phosphate [cytosol] | several | 3.6.3.17 | (NOEGBLFC_02636 and NOEGBLFC_03269) or (NOEGBLFC_04072 and NOEGBLFC_04074) or (NOEGBLFC_04072 and NOEGBLFC_04073 and NOEGBLFC_04074) | -
D-glucose transport in via proton symport (periplasm) | D-Glucose [periplasm] + H+ [periplasm] => D-Glucose [cytosol] + H+ [cytosol] | several | - | NOEGBLFC_01733 | -
L-glutamine transport via ABC system (periplasm) | ATP [cytosol] + L-Glutamine [periplasm] + H2O [cytosol] => ADP [cytosol] + L-Glutamine [cytosol] + H+ [cytosol] + Phosphate [cytosol] | several | 3.6.3.21 | (NOEGBLFC_01777 and NOEGBLFC_01779) or (NOEGBLFC_00754 and NOEGBLFC_00755 and NOEGBLFC_00756) | -
4-aminobutyrate/glutamate antiport (periplasm) | 4-Aminobutanoate [cytosol] + L-Glutamate [periplasm] <=> 4-Aminobutanoate [periplasm] + L-Glutamate [cytosol] | several | - | - | -
L-glutamate transport via ABC system (periplasm) | ATP [cytosol] + L-Glutamate [periplasm] + H2O [cytosol] => ADP [cytosol] + L-Glutamate [cytosol] + H+ [cytosol] + Phosphate [cytosol] | several | 3.6.3.21 | (NOEGBLFC_00573 and NOEGBLFC_00574 and NOEGBLFC_00575) or (NOEGBLFC_02040 and NOEGBLFC_03946 and NOEGBLFC_03947) or (NOEGBLFC_00573 and NOEGBLFC_00574 and NOEGBLFC_00575 and NOEGBLFC_00576) or (NOEGBLFC_01336 and NOEGBLFC_01337 and NOEGBLFC_01338 and NOEGBLFC_01339) | -
L-glutamate transport via proton symport, reversible (periplasm) | L-Glutamate [periplasm] + H+ [periplasm] => L-Glutamate [cytosol] + H+ [cytosol] | several | - | NOEGBLFC_04629 | -
Glyceraldehyde facilitated diffusion (periplasm) | D-Glyceraldehyde [periplasm] <=> D-Glyceraldehyde [cytosol] | several | - | NOEGBLFC_01280 | -
Sn-Glycerol 2-phosphate transport via ABC system (periplasm) | ATP [cytosol] + Glycerol 2-phosphate [periplasm] + H2O [cytosol] => ADP [cytosol] + Glycerol 2-phosphate [cytosol] + H+ [cytosol] + Phosphate [cytosol] | several | - | NOEGBLFC_00126 and NOEGBLFC_00127 and NOEGBLFC_00128 and NOEGBLFC_00129 | -
Sn-Glycerol 3-phosphate transport via ABC system (periplasm) | ATP [cytosol] + Glycerol 3-phosphate [periplasm] + H2O [cytosol] => ADP [cytosol] + Glycerol 3-phosphate [cytosol] + H+ [cytosol] + Phosphate [cytosol] | several | 3.6.3.20 | NOEGBLFC_00126 and NOEGBLFC_00127 and NOEGBLFC_00128 and NOEGBLFC_00129 | -
Glycerol-3-phosphate : phosphate antiporter (periplasm) | Glycerol 3-phosphate [periplasm] + Phosphate [cytosol] => Glycerol 3-phosphate [cytosol] + Phosphate [periplasm] | several | - | NOEGBLFC_02417 | -
D-glycerate transport via proton symport, reversible (periplasm) | (R)-Glycerate [periplasm] + H+ [periplasm] => (R)-Glycerate [cytosol] + H+ [cytosol] | several | - | NOEGBLFC_03370 | -
Glycolate transport via proton symport, reversible (periplasm) | Glycolate [periplasm] + H+ [periplasm] => Glycolate [cytosol] + H+ [cytosol] | several | - | NOEGBLFC_01652 | -
Glycolate transport via sodium symport (periplasm) | Glycolate [periplasm] + Sodium [periplasm] => Glycolate [cytosol] + Sodium [cytosol] | several | - | NOEGBLFC_04632 | -
Glycerol transport via channel (periplasm) | Glycerol [cytosol] <=> Glycerol [periplasm] | several | - | NOEGBLFC_01280 (can also be spontaneous) | -
Guanine transport in via proton symport (periplasm) | Guanine [periplasm] + H+ [periplasm] => Guanine [cytosol] + H+ [cytosol] | several | - | NOEGBLFC_02181 | -
Guanine transport via diffusion (periplasm) | Guanine [periplasm] <=> Guanine [cytosol] | several | - | NOEGBLFC_04638 | -
L-gulonate transport | L-gulonate [periplasm] + H+ [periplasm] => L-gulonate [cytosol] + H+ [cytosol] | several | - | - | -
H2O transport via diffusion (periplasm) | H2O [periplasm] <=> H2O [cytosol] | several | - | none (spontaneous) | -
3-hydroxycinnamic acid transport via proton symport, reversible (periplasm) | 3-hydroxycinnamic acid [periplasm] + H+ [periplasm] => 3-hydroxycinnamic acid [cytosol] + H+ [cytosol] | several | - | - | -
L-histidine transport via ABC system (periplasm) | ATP [cytosol] + H2O [cytosol] + L-Histidine [periplasm] => ADP [cytosol] + H+ [cytosol] + L-Histidine [cytosol] + Phosphate [cytosol] | several | 3.6.3.21 | (NOEGBLFC_01336 and NOEGBLFC_01337 and NOEGBLFC_01338 and NOEGBLFC_01339) or (NOEGBLFC_04180 and NOEGBLFC_04181 and NOEGBLFC_04182 and NOEGBLFC_04183) | -
L-histidine reversible transport via proton symport (periplasm) | H+ [periplasm] + L-Histidine [periplasm] => H+ [cytosol] + L-Histidine [cytosol] | several | - | NOEGBLFC_00701 or NOEGBLFC_01213 or NOEGBLFC_04666 | -
L-homoserineserine efflux via proton symport | H+ [periplasm] + L-Homoserine [cytosol] => H+ [cytosol] + L-Homoserine [periplasm] | several | - | NOEGBLFC_00453 or NOEGBLFC_00758 or NOEGBLFC_02413 | -
3-(3-hydroxyphenyl)propionate transport via proton symport, reversible (periplasm) | 3-(3-hydroxy-phenyl)propionate [periplasm] + H+ [periplasm] => 3-(3-hydroxy-phenyl)propionate [cytosol] + H+ [cytosol] | several | - | - | -
Hypoxanthine transport (periplasm) | Hypoxanthine [periplasm] <=> Hypoxanthine [cytosol] | several | - | NOEGBLFC_04638 | -
Isocitrate transport in via proton symport | H+ [periplasm] + Isocitrate [periplasm] => H+ [cytosol] + Isocitrate [cytosol] | several | - | NOEGBLFC_03470 | -
L-idonate transport via proton symport, reversible (periplasm) | H+ [periplasm] + L-Idonate [periplasm] => H+ [cytosol] + L-Idonate [cytosol] | several | 3.6.3 | NOEGBLFC_02498 | -
Indole transport via proton symport, irreversible (periplasm) | H+ [periplasm] + Indole [periplasm] => H+ [cytosol] + Indole [cytosol] | several | - | NOEGBLFC_01936 or (NOEGBLFC_01534 and NOEGBLFC_02356) or (NOEGBLFC_01935 and NOEGBLFC_02356) or (NOEGBLFC_01534 and NOEGBLFC_01935 and NOEGBLFC_02356) | -
Indole transport via proton symport, reversible (periplasm) | H+ [periplasm] + Indole [periplasm] => H+ [cytosol] + Indole [cytosol] | several | - | NOEGBLFC_00599 | -
Isethionate transport via ABC system (periplasm) | ATP [cytosol] + H2O [cytosol] + Isethionic acid [periplasm] => ADP [cytosol] + H+ [cytosol] + Isethionic acid [cytosol] + Phosphate [cytosol] | several | - | NOEGBLFC_00868 or NOEGBLFC_03348 or NOEGBLFC_03349 or (NOEGBLFC_00865 and NOEGBLFC_00868) or (NOEGBLFC_00866 and NOEGBLFC_00868) or (NOEGBLFC_00054 and NOEGBLFC_00055 and NOEGBLFC_00056) or (NOEGBLFC_00865 and NOEGBLFC_00866 and NOEGBLFC_00868) or (NOEGBLFC_00865 and NOEGBLFC_00866 and NOEGBLFC_03458) | -
L-alanyl-D-glutamate transport in via proton symport (periplasm) | L-alanine-D-glutamate [periplasm] + H+ [periplasm] => L-alanine-D-glutamate [cytosol] + H+ [cytosol] | several | - | NOEGBLFC_03095 | -
L-alanyl-L-glutamate transport in via proton symport (periplasm) | L-alanine-L-glutamate [periplasm] + H+ [periplasm] => L-alanine-L-glutamate [cytosol] + H+ [cytosol] | several | - | NOEGBLFC_03095 | -
L-cysteate transport via ABC system (periplasm) | L-Cysteate [periplasm] + ATP [cytosol] + H2O [cytosol] => L-Cysteate [cytosol] + ADP [cytosol] + H+ [cytosol] + Phosphate [cytosol] | several | - | NOEGBLFC_03348 | -
L-leucine transport via ABC system (periplasm) | ATP [cytosol] + H2O [cytosol] + L-Leucine [periplasm] => ADP [cytosol] + H+ [cytosol] + L-Leucine [cytosol] + Phosphate [cytosol] | several | - | (NOEGBLFC_02714 and NOEGBLFC_02715) or (NOEGBLFC_02713 and NOEGBLFC_02716 and NOEGBLFC_02717) or (NOEGBLFC_00130 and NOEGBLFC_00131 and NOEGBLFC_00132 and NOEGBLFC_00133) or (NOEGBLFC_00130 and NOEGBLFC_00131 and NOEGBLFC_00132 and NOEGBLFC_00134) or (NOEGBLFC_01336 and NOEGBLFC_01337 and NOEGBLFC_01338 and NOEGBLFC_01339) or (NOEGBLFC_02713 and NOEGBLFC_02715 and NOEGBLFC_02716 and NOEGBLFC_02717) or (NOEGBLFC_00130 and NOEGBLFC_00131 and NOEGBLFC_00132 and NOEGBLFC_00133 and NOEGBLFC_00134) | -
L-leucine reversible transport via proton symport (periplasm) | H+ [periplasm] + L-Leucine [periplasm] => H+ [cytosol] + L-Leucine [cytosol] | several | - | NOEGBLFC_01864 | -
Lipoate transport via proton symport (periplasm) | H+ [periplasm] + Lipoate [periplasm] => H+ [cytosol] + Lipoate [cytosol] | several | - | - | -
L-Lyxose transport via proton symport (periplasm) | H+ [periplasm] + L-Lyxose [periplasm] => H+ [cytosol] + L-Lyxose [cytosol] | several | - | NOEGBLFC_03456 | -
L-lactate reversible transport via proton symport (periplasm) | H+ [periplasm] + L-Lactate [periplasm] => H+ [cytosol] + L-Lactate [cytosol] | several | - | NOEGBLFC_01652 | -
D-Malate transport via proton symport (2 H) (periplasm) | 2 H+ [periplasm] + D-Malate [periplasm] => 2 H+ [cytosol] + D-Malate [cytosol] | several | - | NOEGBLFC_00315 | -
Maltohexaose transport via ABC system (periplasm) | ATP [cytosol] + H2O [cytosol] + Maltohexaose [periplasm] => ADP [cytosol] + H+ [cytosol] + Maltohexaose [cytosol] + Phosphate [cytosol] | several | - | NOEGBLFC_01494 and NOEGBLFC_01495 and NOEGBLFC_01496 and NOEGBLFC_01497 | -
Maltopentaose transport via ABC system (periplasm) | ATP [cytosol] + H2O [cytosol] + Maltopentaose [periplasm] => ADP [cytosol] + H+ [cytosol] + Maltopentaose [cytosol] + Phosphate [cytosol] | several | - | NOEGBLFC_01494 and NOEGBLFC_01495 and NOEGBLFC_01496 and NOEGBLFC_01497 | -
Maltotriose transport via ABC system (periplasm) | ATP [cytosol] + H2O [cytosol] + Maltotriose [periplasm] => ADP [cytosol] + H+ [cytosol] + Maltotriose [cytosol] + Phosphate [cytosol] | several | 3.6.3 | NOEGBLFC_01494 and NOEGBLFC_01495 and NOEGBLFC_01496 and NOEGBLFC_01497 | -
Maltotetraose transport via ABC system (periplasm) | ATP [cytosol] + H2O [cytosol] + Maltotetraose [periplasm] => ADP [cytosol] + H+ [cytosol] + Maltotetraose [cytosol] + Phosphate [cytosol] | several | 3.6.3 | NOEGBLFC_01494 and NOEGBLFC_01495 and NOEGBLFC_01496 and NOEGBLFC_01497 | -
Maltose transport via ABC system (periplasm) | ATP [cytosol] + H2O [cytosol] + Maltose [periplasm] => ADP [cytosol] + H+ [cytosol] + Maltose [cytosol] + Phosphate [cytosol] | several | 3.6.3.19 | NOEGBLFC_01494 and NOEGBLFC_01495 and NOEGBLFC_01496 and NOEGBLFC_01497 | -
Malate transport via proton symport (2 H) (periplasm) | 2 H+ [periplasm] + L-Malate [periplasm] => 2 H+ [cytosol] + L-Malate [cytosol] | several | - | NOEGBLFC_00315 | -
Malate transport via proton symport (3 H) (periplasm) | 3 H+ [periplasm] + L-Malate [periplasm] => 3 H+ [cytosol] + L-Malate [cytosol] | several | - | NOEGBLFC_04573 | -
Mannose-6-phosphate transport via phosphate antiport (periplasm) | D-Mannose 6-phosphate [periplasm] + 2 Phosphate [cytosol] => D-Mannose 6-phosphate [cytosol] + 2 Phosphate [periplasm] | several | - | - | -
Methanol reversible transport via diffusion (periplasm) | Methanol [periplasm] <=> Methanol [cytosol] | several | - | none (spontaneous) | -
D-methionine transport via ABC system (periplasm) | ATP [cytosol] + H2O [cytosol] + D-Methionine [periplasm] => ADP [cytosol] + H+ [cytosol] + D-Methionine [cytosol] + Phosphate [cytosol] | several | - | (NOEGBLFC_01094 and NOEGBLFC_01096) or (NOEGBLFC_01094 and NOEGBLFC_01097) or (NOEGBLFC_01094 and NOEGBLFC_01096 and NOEGBLFC_01097) or (NOEGBLFC_03211 and NOEGBLFC_03212 and NOEGBLFC_03213) or (NOEGBLFC_03325 and NOEGBLFC_03326 and NOEGBLFC_03327) | -
1-O-methyl-Beta-D-glucuronate transport via proton symport (periplasm) | H+ [periplasm] + 1-O-methyl-Beta-D-glucuronate [periplasm] => H+ [cytosol] + 1-O-methyl-Beta-D-glucuronate [cytosol] | several | - | NOEGBLFC_01032 | -
L-methionine S-oxide transport via ABC system (periplasm) | ATP [cytosol] + H2O [cytosol] + L-Methionine Sulfoxide [periplasm] => ADP [cytosol] + H+ [cytosol] + L-Methionine Sulfoxide [cytosol] + Phosphate [cytosol] | several | - | - | -
L-methionine R-oxide transport via ABC system (periplasm) | ATP [cytosol] + H2O [cytosol] + L-methionine-R-sulfoxide [periplasm] => ADP [cytosol] + H+ [cytosol] + L-methionine-R-sulfoxide [cytosol] + Phosphate [cytosol] | several | - | - | -
Magnesium transport in via proton symport (periplasm) | H+ [periplasm] + Magnesium [periplasm] => H+ [cytosol] + Magnesium [cytosol] | several | - | NOEGBLFC_03156 | -
S-methylmethionine permease (periplasm) | H+ [periplasm] + S-Methyl-L-methionine [periplasm] => H+ [cytosol] + S-Methyl-L-methionine [cytosol] | several | - | - | -
Methanesulfonate transport via ABC system (periplasm) | ATP [cytosol] + H2O [cytosol] + Methanesulfonate [periplasm] => ADP [cytosol] + H+ [cytosol] + Methanesulfonate [cytosol] + Phosphate [cytosol] | several | - | NOEGBLFC_00868 or NOEGBLFC_03348 or NOEGBLFC_03349 or (NOEGBLFC_00865 and NOEGBLFC_00868) or (NOEGBLFC_00866 and NOEGBLFC_00868) or (NOEGBLFC_00865 and NOEGBLFC_00866 and NOEGBLFC_00868) or (NOEGBLFC_00865 and NOEGBLFC_00866 and NOEGBLFC_03458) | -
Passive diffusion | M-Xylene [periplasm] <=> M-Xylene [cytosol] | several | - | - | -
Nitrogen exchange, diffusion (periplasm) | Nitrogen [periplasm] <=> Nitrogen [cytosol] | several | - | - | -
Nicotinic acid transport via proton symport  periplasm | H+ [periplasm] + Nicotinate [periplasm] => H+ [cytosol] + Nicotinate [cytosol] | several | - | NOEGBLFC_04364 | -
Ammonia transport out via proton antiport | H+ [periplasm] + Ammonium [cytosol] => H+ [cytosol] + Ammonium [periplasm] | several | - | NOEGBLFC_03597 | -
Nickel transport out via antiport (periplasm) | H+ [periplasm] + Potassium [periplasm] + Nickel [cytosol] => H+ [cytosol] + Potassium [cytosol] + Nickel [periplasm] | several | - | NOEGBLFC_03855 | -
NMN permease (periplasm) | NMN [periplasm] => NMN [cytosol] | several | - | NOEGBLFC_00651 | -
Nitrate transport via ABC system (periplasm) | ATP [cytosol] + H2O [cytosol] + Nitrate [periplasm] => ADP [cytosol] + H+ [cytosol] + Nitrate [cytosol] + Phosphate [cytosol] | several | 3.6.3.26 | NOEGBLFC_02723 or NOEGBLFC_03348 or (NOEGBLFC_03348 and NOEGBLFC_03350) | -
Oxaloacetate transport via proton symport 2 H  periplasm | 2 H+ [periplasm] + Oxaloacetate [periplasm] => 2 H+ [cytosol] + Oxaloacetate [cytosol] | several | - | NOEGBLFC_00315 | -
Orotate transport via proton symport (2 H) (periplasm) | 2 H+ [periplasm] + Orotate [periplasm] => 2 H+ [cytosol] + Orotate [cytosol] | several | - | NOEGBLFC_00315 | -
Phosphatidate transport via ABC system (n-C12:0, periplasm) | ATP [cytosol] + H2O [cytosol] + 1,2-didodecanoyl-sn-glycerol 3-phosphate [cytosol] => ADP [cytosol] + H+ [cytosol] + 1,2-didodecanoyl-sn-glycerol 3-phosphate [periplasm] + Phosphate [cytosol] | several | - | NOEGBLFC_00846 or NOEGBLFC_01920 | -
Phosphatidate transport via ABC system (n-C14:0, periplasm) | ATP [cytosol] + H2O [cytosol] + 1,2-ditetradecanoyl-sn-glycerol 3-phosphate [cytosol] => ADP [cytosol] + H+ [cytosol] + 1,2-ditetradecanoyl-sn-glycerol 3-phosphate [periplasm] + Phosphate [cytosol] | several | - | NOEGBLFC_00846 or NOEGBLFC_01920 | -
Phosphatidate transport via ABC system (n-C14:1, periplasm) | ATP [cytosol] + H2O [cytosol] + 1,2-ditetradec-7-enoyl-sn-glycerol 3-phosphate [cytosol] => ADP [cytosol] + H+ [cytosol] + 1,2-ditetradec-7-enoyl-sn-glycerol 3-phosphate [periplasm] + Phosphate [cytosol] | several | - | NOEGBLFC_00846 or NOEGBLFC_01920 | -
Phosphatidate transport via ABC system (n-C16:0, periplasm) | ATP [cytosol] + H2O [cytosol] + 1,2-dihexadecanoyl-sn-glycerol 3-phosphate [cytosol] => ADP [cytosol] + H+ [cytosol] + 1,2-dihexadecanoyl-sn-glycerol 3-phosphate [periplasm] + Phosphate [cytosol] | several | - | NOEGBLFC_00846 or NOEGBLFC_01920 | -
Phosphatidate transport via ABC system (n-C16:1, periplasm) | ATP [cytosol] + H2O [cytosol] + 1,2-dihexadec-9-enoyl-sn-glycerol 3-phosphate [cytosol] => ADP [cytosol] + H+ [cytosol] + 1,2-dihexadec-9-enoyl-sn-glycerol 3-phosphate [periplasm] + Phosphate [cytosol] | several | - | NOEGBLFC_00846 or NOEGBLFC_01920 | -
Phosphatidate transport via ABC system (n-C18:0, periplasm) | ATP [cytosol] + H2O [cytosol] + 1,2-dioctadecanoyl-sn-glycerol 3-phosphate [cytosol] => ADP [cytosol] + H+ [cytosol] + 1,2-dioctadecanoyl-sn-glycerol 3-phosphate [periplasm] + Phosphate [cytosol] | several | - | NOEGBLFC_00846 or NOEGBLFC_01920 | -
Phosphatidate transport via ABC system (n-C18:1, periplasm) | ATP [cytosol] + H2O [cytosol] + 1,2-dioctadec-11-enoyl-sn-glycerol 3-phosphate [cytosol] => ADP [cytosol] + H+ [cytosol] + 1,2-dioctadec-11-enoyl-sn-glycerol 3-phosphate [periplasm] + Phosphate [cytosol] | several | - | NOEGBLFC_00846 or NOEGBLFC_01920 | -
Phosphatidylethanolamine transport via ABC system (n-C12:0, periplasm) | ATP [cytosol] + H2O [cytosol] + Phosphatidylethanolamine (didodecanoyl, n-C12:0) [cytosol] => ADP [cytosol] + H+ [cytosol] + Phosphatidylethanolamine (didodecanoyl, n-C12:0) [periplasm] + Phosphate [cytosol] | several | - | NOEGBLFC_00846 or NOEGBLFC_01920 | -
Phosphatidylethanolamine transport via ABC system (n-C14:0, periplasm) | ATP [cytosol] + H2O [cytosol] + Phosphatidylethanolamine (ditetradecanoyl, n-C14:0) [cytosol] => ADP [cytosol] + H+ [cytosol] + Phosphatidylethanolamine (ditetradecanoyl, n-C14:0) [periplasm] + Phosphate [cytosol] | several | - | NOEGBLFC_00846 or NOEGBLFC_01920 | -
Phosphatidylethanolamine transport via ABC system (n-C14:1, periplasm) | ATP [cytosol] + H2O [cytosol] + Phosphatidylethanolamine (ditetradec-7-enoyl, n-C14:1) [cytosol] => ADP [cytosol] + H+ [cytosol] + Phosphatidylethanolamine (ditetradec-7-enoyl, n-C14:1) [periplasm] + Phosphate [cytosol] | several | - | NOEGBLFC_00846 or NOEGBLFC_01920 | -
Phosphatidylethanolamine transport via ABC system (n-C16:0, periplasm) | ATP [cytosol] + H2O [cytosol] + Phosphatidylethanolamine (dihexadecanoyl, n-C16:0) [cytosol] => ADP [cytosol] + H+ [cytosol] + Phosphatidylethanolamine (dihexadecanoyl, n-C16:0) [periplasm] + Phosphate [cytosol] | several | - | NOEGBLFC_00846 or NOEGBLFC_01920 | -
Phosphatidylethanolamine transport via ABC system (n-C16:1, periplasm) | ATP [cytosol] + H2O [cytosol] + Phosphatidylethanolamine (dihexadec-9enoyl, n-C16:1) [cytosol] => ADP [cytosol] + H+ [cytosol] + Phosphatidylethanolamine (dihexadec-9enoyl, n-C16:1) [periplasm] + Phosphate [cytosol] | several | - | NOEGBLFC_00846 or NOEGBLFC_01920 | -
Phosphatidylethanolamine transport via ABC system (n-C18:0, periplasm) | ATP [cytosol] + H2O [cytosol] + Phosphatidylethanolamine (dioctadecanoyl, n-C18:0) [cytosol] => ADP [cytosol] + H+ [cytosol] + Phosphatidylethanolamine (dioctadecanoyl, n-C18:0) [periplasm] + Phosphate [cytosol] | several | - | NOEGBLFC_00846 or NOEGBLFC_01920 | -
Phosphatidylethanolamine transport via ABC system (n-C18:1, periplasm) | ATP [cytosol] + H2O [cytosol] + Phosphatidylethanolamine (dioctadec-11-enoyl, n-C18:1) [cytosol] => ADP [cytosol] + H+ [cytosol] + Phosphatidylethanolamine (dioctadec-11-enoyl, n-C18:1) [periplasm] + Phosphate [cytosol] | several | - | NOEGBLFC_00846 or NOEGBLFC_01920 | -
Phosphoenolpyruvate phosphate antiporter periplasm | Phosphoenolpyruvate [periplasm] + Phosphate [cytosol] => Phosphoenolpyruvate [cytosol] + Phosphate [periplasm] | several | - | - | -
N-Acetyl-D-glucosamine transport via PEP:Pyr PTS  (periplasm) | N-Acetyl-D-glucosamine [periplasm] + Phosphoenolpyruvate [cytosol] => N-Acetyl-D-glucosamine 6-phosphate [cytosol] + Pyruvate [cytosol] | several | - | NOEGBLFC_04291 or (NOEGBLFC_00594 and NOEGBLFC_04291 and NOEGBLFC_04292) or (NOEGBLFC_01030 and NOEGBLFC_04291 and NOEGBLFC_04293) or (NOEGBLFC_01030 and NOEGBLFC_04291 and NOEGBLFC_04292 and NOEGBLFC_04293) | -
N-acetyl-D-mannosamine transport via PTS  (periplasm) | N-Acetyl-D-mannosamine [periplasm] + Phosphoenolpyruvate [cytosol] => N-Acetyl-D-mannosamine 6-phosphate [cytosol] + Pyruvate [cytosol] | several | - | (NOEGBLFC_03627 and NOEGBLFC_03628 and NOEGBLFC_03629 and NOEGBLFC_04291) or (NOEGBLFC_03627 and NOEGBLFC_03628 and NOEGBLFC_03629 and NOEGBLFC_04291 and NOEGBLFC_04292) | -
N-acetylmuramate transport via PEP:Pyr PTS (periplasm) | N-Acetylmuramate [periplasm] + Phosphoenolpyruvate [cytosol] => N-acetylmuramate 6-phosphate [cytosol] + Pyruvate [cytosol] | several | - | (NOEGBLFC_04291 and NOEGBLFC_04292 and NOEGBLFC_04293) or (NOEGBLFC_03844 and NOEGBLFC_04291 and NOEGBLFC_04292 and NOEGBLFC_04293) | -
Arbutin transport via PEP:Pyr PTS (periplasm) | Arbutin [periplasm] + Phosphoenolpyruvate [cytosol] => Arbutin 6-phosphate [cytosol] + Pyruvate [cytosol] | several | - | (NOEGBLFC_04291 and NOEGBLFC_04292) or (NOEGBLFC_03155 and NOEGBLFC_04291 and NOEGBLFC_04292) or (NOEGBLFC_03807 and NOEGBLFC_04291 and NOEGBLFC_04292) | -
L-ascorbate transport via PEP:Pyr PTS (periplasm) | L-Ascorbate [periplasm] + Phosphoenolpyruvate [cytosol] => L-ascorbate-6-phosphate [cytosol] + Pyruvate [cytosol] | several | - | NOEGBLFC_01611 and NOEGBLFC_04291 and NOEGBLFC_04292 | -
Cellobiose transport via PEPPyr PTS | Cellobiose [extracellular space] + Phosphoenolpyruvate [cytosol] => 6-Phospho-beta-D-glucosyl-(1,4)-D-glucose [cytosol] + Pyruvate [cytosol] | several | - | NOEGBLFC_02341 or (NOEGBLFC_02341 and NOEGBLFC_02364) or (NOEGBLFC_02341 and NOEGBLFC_02735) or (NOEGBLFC_04291 and NOEGBLFC_04292) or (NOEGBLFC_01383 and NOEGBLFC_01624 and NOEGBLFC_02341) or (NOEGBLFC_01383 and NOEGBLFC_02341 and NOEGBLFC_02736) or (NOEGBLFC_02738 and NOEGBLFC_04291 and NOEGBLFC_04292) or (NOEGBLFC_01383 and NOEGBLFC_01624 and NOEGBLFC_02341 and NOEGBLFC_02364) | -
Chitobiose transport via PEP:Pyr PTS (periplasm) | N,N'-diacetylchitobiose [periplasm] + Phosphoenolpyruvate [cytosol] => Diacetylchitobiose-6-phosphate [cytosol] + Pyruvate [cytosol] | several | - | NOEGBLFC_04292 or (NOEGBLFC_02738 and NOEGBLFC_04291 and NOEGBLFC_04292) | -
Fructose transport via PEP:Pyr PTS (f6p generating) (periplasm) | D-Fructose [periplasm] + Phosphoenolpyruvate [cytosol] => D-Fructose 6-phosphate [cytosol] + Pyruvate [cytosol] | several | - | (NOEGBLFC_03627 and NOEGBLFC_03628 and NOEGBLFC_03629 and NOEGBLFC_04291) or (NOEGBLFC_03627 and NOEGBLFC_03628 and NOEGBLFC_03629 and NOEGBLFC_04291 and NOEGBLFC_04292) | -
D-fructose transport via PEP:Pyr PTS (periplasm) | D-Fructose [periplasm] + Phosphoenolpyruvate [cytosol] => D-Fructose 1-phosphate [cytosol] + Pyruvate [cytosol] | several | - | (NOEGBLFC_02341 and NOEGBLFC_03497) or (NOEGBLFC_04088 and NOEGBLFC_04090 and NOEGBLFC_04291) or (NOEGBLFC_04088 and NOEGBLFC_04090 and NOEGBLFC_04291 and NOEGBLFC_04292) | -
Galactitol transport via PEP:Pyr PTS (periplasm) | Galactitol [periplasm] + Phosphoenolpyruvate [cytosol] => Galactitol 1-phosphate [cytosol] + Pyruvate [cytosol] | several | - | NOEGBLFC_04291 and NOEGBLFC_04292 | -
D-glucosamine transport via PEP:Pyr PTS (periplasm) | D-Glucosamine [periplasm] + Phosphoenolpyruvate [cytosol] => D-Glucosamine 6-phosphate [cytosol] + Pyruvate [cytosol] | several | - | (NOEGBLFC_03627 and NOEGBLFC_03628 and NOEGBLFC_03629 and NOEGBLFC_04291) or (NOEGBLFC_03627 and NOEGBLFC_03628 and NOEGBLFC_03629 and NOEGBLFC_04291 and NOEGBLFC_04292) | -
D-glucose transport via PEP:Pyr PTS (periplasm) | D-Glucose [periplasm] + Phosphoenolpyruvate [cytosol] => D-Glucose 6-phosphate [cytosol] + Pyruvate [cytosol] | several | - | (NOEGBLFC_04291 and NOEGBLFC_04293) or (NOEGBLFC_01030 and NOEGBLFC_04291 and NOEGBLFC_04293) or (NOEGBLFC_04291 and NOEGBLFC_04292 and NOEGBLFC_04293) or (NOEGBLFC_01030 and NOEGBLFC_04291 and NOEGBLFC_04292 and NOEGBLFC_04293) or (NOEGBLFC_03627 and NOEGBLFC_03628 and NOEGBLFC_03629 and NOEGBLFC_04291) or (NOEGBLFC_03627 and NOEGBLFC_03628 and NOEGBLFC_03629 and NOEGBLFC_04291 and NOEGBLFC_04292) | -
Maltose transport via PEP:Pyr PTS (periplasm) | Maltose [periplasm] + Phosphoenolpyruvate [cytosol] => Maltose 6'-phosphate [cytosol] + Pyruvate [cytosol] | several | - | (NOEGBLFC_04291 and NOEGBLFC_04293) or (NOEGBLFC_04291 and NOEGBLFC_04292 and NOEGBLFC_04293) | -
2-O-alpha-mannosyl-D-glycerate transport via PEP:Pyr PTS (periplasm) | 2(alpha-D-Mannosyl)-D-glycerate [periplasm] + Phosphoenolpyruvate [cytosol] => 2(alpha-D-Mannosyl-6-phosphate)-D-glycerate [cytosol] + Pyruvate [cytosol] | several | - | NOEGBLFC_04291 and NOEGBLFC_04292 | -
D-mannose transport via PEP:Pyr PTS (periplasm) | D-Mannose [periplasm] + Phosphoenolpyruvate [cytosol] => D-Mannose 6-phosphate [cytosol] + Pyruvate [cytosol] | several | - | (NOEGBLFC_03627 and NOEGBLFC_03628 and NOEGBLFC_03629 and NOEGBLFC_04291) or (NOEGBLFC_03627 and NOEGBLFC_03628 and NOEGBLFC_03629 and NOEGBLFC_04291 and NOEGBLFC_04292) | -
Mannitol transport via PEP:Pyr PTS (periplasm) | D-Mannitol [periplasm] + Phosphoenolpyruvate [cytosol] => D-Mannitol 1-phosphate [cytosol] + Pyruvate [cytosol] | several | - | (NOEGBLFC_00387 and NOEGBLFC_04291) or (NOEGBLFC_00387 and NOEGBLFC_04291 and NOEGBLFC_04292) or (NOEGBLFC_02776 and NOEGBLFC_04291 and NOEGBLFC_04292) or (NOEGBLFC_00934 and NOEGBLFC_00935 and NOEGBLFC_00936 and NOEGBLFC_04291 and NOEGBLFC_04292) | -
D-sorbitol transport via PEP:Pyr PTS (periplasm) | Phosphoenolpyruvate [cytosol] + D-Sorbitol [periplasm] => Pyruvate [cytosol] + D-Sorbitol 6-phosphate [cytosol] | several | - | NOEGBLFC_00934 and NOEGBLFC_00935 and NOEGBLFC_00936 and NOEGBLFC_04291 and NOEGBLFC_04292 | -
Sucrose transport via PEP:Pyr  (periplasm) | Phosphoenolpyruvate [cytosol] + Sucrose [periplasm] => Pyruvate [cytosol] + Sucrose 6-phosphate [cytosol] | several | - | NOEGBLFC_02971 or (NOEGBLFC_04291 and NOEGBLFC_04292 and NOEGBLFC_04293) | -
D Tagatose transport via PEPPyr PTS periplasm | Phosphoenolpyruvate [cytosol] + D-Tagatose [periplasm] => Pyruvate [cytosol] + D-Tagatose-1-phosphate [cytosol] | several | - | NOEGBLFC_04292 | -
Trehalose transport via PEP:Pyr PTS (periplasm) | Phosphoenolpyruvate [cytosol] + Trehalose [periplasm] => Pyruvate [cytosol] + Alpha,alpha'-Trehalose 6-phosphate [cytosol] | several | 2.7.1.69 | (NOEGBLFC_04291 and NOEGBLFC_04293) or (NOEGBLFC_04291 and NOEGBLFC_04292 and NOEGBLFC_04293) | -
Phosphatidylglycerol transport via ABC system (n-C12:0, periplasm) | ATP [cytosol] + H2O [cytosol] + Phosphatidylglycerol (didodecanoyl, n-C12:0) [cytosol] => ADP [cytosol] + H+ [cytosol] + Phosphatidylglycerol (didodecanoyl, n-C12:0) [periplasm] + Phosphate [cytosol] | several | - | NOEGBLFC_00846 or NOEGBLFC_01920 | -
Phosphatidylglycerol transport via ABC system (n-C14:0, periplasm) | ATP [cytosol] + H2O [cytosol] + Phosphatidylglycerol (ditetradecanoyl, n-C14:0) [cytosol] => ADP [cytosol] + H+ [cytosol] + Phosphatidylglycerol (ditetradecanoyl, n-C14:0) [periplasm] + Phosphate [cytosol] | several | - | NOEGBLFC_00846 or NOEGBLFC_01920 | -
Phosphatidylglycerol transport via ABC system (n-C14:1, periplasm) | ATP [cytosol] + H2O [cytosol] + Phosphatidylglycerol (ditetradec-7-enoyl, n-C14:1) [cytosol] => ADP [cytosol] + H+ [cytosol] + Phosphatidylglycerol (ditetradec-7-enoyl, n-C14:1) [periplasm] + Phosphate [cytosol] | several | - | NOEGBLFC_00846 or NOEGBLFC_01920 | -
Phosphatidylglycerol transport via ABC system (n-C16:0, periplasm) | ATP [cytosol] + H2O [cytosol] + Phosphatidylglycerol (dihexadecanoyl, n-C16:0) [cytosol] => ADP [cytosol] + H+ [cytosol] + Phosphatidylglycerol (dihexadecanoyl, n-C16:0) [periplasm] + Phosphate [cytosol] | several | - | NOEGBLFC_00846 or NOEGBLFC_01920 | -
Phosphatidylglycerol transport via ABC system (n-C16:1, periplasm) | ATP [cytosol] + H2O [cytosol] + Phosphatidylglycerol (dihexadec-9-enoyl, n-C16:1) [cytosol] => ADP [cytosol] + H+ [cytosol] + Phosphatidylglycerol (dihexadec-9-enoyl, n-C16:1) [periplasm] + Phosphate [cytosol] | several | - | NOEGBLFC_00846 or NOEGBLFC_01920 | -
Phosphatidylglycerol transport via ABC system (n-C18:0, periplasm) | ATP [cytosol] + H2O [cytosol] + Phosphatidylglycerol (dioctadecanoyl, n-C18:0) [cytosol] => ADP [cytosol] + H+ [cytosol] + Phosphatidylglycerol (dioctadecanoyl, n-C18:0) [periplasm] + Phosphate [cytosol] | several | - | NOEGBLFC_00846 or NOEGBLFC_01920 | -
Phosphatidylglycerol transport via ABC system (n-C18:1, periplasm) | ATP [cytosol] + H2O [cytosol] + Phosphatidylglycerol (dioctadec-11-enoyl, n-C18:1) [cytosol] => ADP [cytosol] + H+ [cytosol] + Phosphatidylglycerol (dioctadec-11-enoyl, n-C18:1) [periplasm] + Phosphate [cytosol] | several | - | NOEGBLFC_00846 or NOEGBLFC_01920 | -
Phosphatidylglycerophosphate transport via ABC system (n-C12:0, periplasm) | ATP [cytosol] + H2O [cytosol] + Phosphatidylglycerophosphate (didodecanoyl, n-C12:0) [cytosol] => ADP [cytosol] + H+ [cytosol] + Phosphatidylglycerophosphate (didodecanoyl, n-C12:0) [periplasm] + Phosphate [cytosol] | several | - | NOEGBLFC_00846 or NOEGBLFC_01920 | -